Penicillin and cephalosporin biosynthesis in Shewanella baltica (strain OS223)
Subsystem of Path2Models BMID000000141996, a genome-scale metabolic model of Shewanella baltica (strain OS223). It holds 2 reactions and 3 genes.
The model assigns no subsystems; reactions are grouped by the KEGG pathway of their KEGG reaction, so a group may be only a fragment of its pathway. Arrows are two-way because the pipeline did not curate directions.

- H2O + penicillin <-> penicilloic acid in the intracellular. Penicillin hydrolase (EC 3.5.2.6), encoded by Sbal223_0838 or Sbal223_2079. KEGG R06363.
- isopenicillin N(1-) + 2 H2O <-> N-[(5S)-5-ammonio-5-carboxylatopentanoyl]-L-cysteinyl-D-valinate + dioxygen in the intracellular. R04872 (EC 1.21.3.1), encoded by Sbal223_2436. KEGG R04872.

Genes: Sbal223_0838, Sbal223_2079, Sbal223_2436